A KEGG organism pathway
Organism: Pseudomonas sp. NBB (Prokaryotes > Bacteria > other Gammaproteobacteria > Pseudomonas)
Derived from the reference map by orthology, which does not show that the pathway is active here.
Only part of this genome's gene assignments is listed here.

[Interactions and regulation (reference wiring, genes placed by orthology)]
* Orthophosphate is linked to NY023_27060 [pstC] (relation type not given).
* Taurine is linked to tauB (relation type not given).
* L-Cystine is linked to yecC (relation type not given).
* Lipopolysaccharide is linked to the complex of lptB + lptG (relation type not given).
* Heme is linked to the complex of ccmA + ccmB (relation type not given).
* Maltose/Maltodextrin is linked to ugpC (relation type not given).
* Galactose oligosaccharide/Cyclomaltodextrin/Maltodextrin is linked to ugpC (relation type not given).
* Melibiose/Raffinose/Isomaltotriose is linked to ugpC (relation type not given).
* Mannitol/D-Sorbitol is linked to ugpC (relation type not given).
* Urea is linked to the complex of urtE + urtD + urtC + urtB + urtA (relation type not given).
* Sucrose/Maltose/alpha,alpha-Trehalose is linked to ugpC (relation type not given).
* Cellobiose is linked to ugpC (relation type not given).
* alpha-1,5-L-Arabinobiose/alpha-1,5-L-Arabinotriose/alpha-1,5-L-Arabinotetraose is linked to ugpC (relation type not given).
* Chitobiose is linked to ugpC (relation type not given).
* D-Glucose/D-Mannose is linked to ugpC (relation type not given).

[Genes]
* NY023_27060: ABC transporter permease subunit [K02037]
* ccmA (NY023_19570): heme exporter protein A [K02193; EC 7.6.2.5]
* ccmB (NY023_19565): heme exporter protein B [K02194]
* lptB (NY023_05030): lipopolysaccharide export system ATP-binding protein [K06861; EC 7.5.2.5]
* ftsE (NY023_25940): cell division transport system ATP-binding protein [K09812]
* yecC (NY023_01075): L-cystine transport system ATP-binding protein [K10010; EC 7.4.2.1]
* ugpC (NY023_05350): multiple sugar transport system ATP-binding protein [K10112; EC 7.5.2.-]
* tauB (NY023_01110): taurine transport system ATP-binding protein [K10831; EC 7.6.2.7]
* lptG (NY023_05175): lipopolysaccharide export system permease protein [K11720]
* urtA (NY023_24560): urea transport system substrate-binding protein [K11959]
* urtB (NY023_24565): urea transport system permease protein [K11960]
* urtC (NY023_24570): urea transport system permease protein [K11961]
* urtD (NY023_24575): urea transport system ATP-binding protein [K11962]
* urtE (NY023_24580): urea transport system ATP-binding protein [K11963]

This pathway is ABC transporters - Pseudomonas sp. NBB.
KEGG pathway psnd02010
Class: Environmental Information Processing > Membrane transport
